# Tryptophan metabolism - Sphingomonas sp. MM-1
KEGG pathway sphm00380
Organism: Sphingomonas sp. MM-1 (Prokaryotes > Bacteria > Alphaproteobacteria > Sphingomonas)
Genes are placed on KEGG's reference pathway by orthology. The organism may not use every step.
Class: Metabolism > Amino acid metabolism

## Reactions
L-Tryptophan => L-Formylkynurenine. L-Tryptophan + Oxygen <=> L-Formylkynurenine (R00678, EC 1.13.11.11). Catalysed by tryptophan 2,3-dioxygenase: G432_08325.
3-Hydroxy-L-kynurenine => 3-Hydroxyanthranilate. 3-Hydroxy-L-kynurenine + H2O <=> 3-Hydroxyanthranilate + L-Alanine (R02668, EC 3.7.1.3). Catalysed by kynureninase: G432_08320.
3-Hydroxyanthranilate => Cinnavalininate. 2 3-Hydroxyanthranilate + 4 Oxygen <=> Cinnavalininate + 2 Superoxide + 2 Hydrogen peroxide + 2 H+ (R02670, EC 1.11.1.6). Catalysed by catalase: G432_11655, G432_16920.
Indole-3-acetaldehyde => Indole-3-acetate. Indole-3-acetaldehyde + NAD+ + H2O <=> Indole-3-acetate + NADH + H+ (R02678, EC 1.2.1.3). Catalysed by aldehyde dehydrogenase (NAD+): G432_12725, G432_16955, G432_16280.
L-Formylkynurenine => Formylanthranilate. L-Formylkynurenine + H2O <=> Formylanthranilate + L-Alanine (R03936, EC 3.7.1.3). Catalysed by kynureninase: G432_08320.
L-Kynurenine => Anthranilate. L-Kynurenine + H2O <=> Anthranilate + L-Alanine (R00987, EC 3.7.1.3). Catalysed by kynureninase: G432_08320.
2-Oxoadipate => Glutaryl-CoA. 2-Oxoadipate + CoA + NAD+ <=> Glutaryl-CoA + CO2 + NADH + H+ (R01933, EC 1.2.1.-). Catalysed by dihydrolipoyl dehydrogenase: G432_03945, G432_08180; 2-oxoglutarate dehydrogenase E2 component (dihydrolipoamide succinyltransferase): G432_03950.
Glutaryl-CoA => Crotonoyl-CoA. Glutaryl-CoA + Electron-transferring flavoprotein <=> Crotonoyl-CoA + Reduced electron-transferring flavoprotein + CO2 (R02488, EC 1.3.8.6). Catalysed by glutaryl-CoA dehydrogenase: G432_05450.
Crotonoyl-CoA => (S)-3-Hydroxybutanoyl-CoA. (S)-3-Hydroxybutanoyl-CoA <=> Crotonoyl-CoA + H2O (R03026, EC 4.2.1.17). Catalysed by enoyl-CoA hydratase: G432_12780.
Acetoacetyl-CoA => Acetyl-CoA. 2 Acetyl-CoA <=> CoA + Acetoacetyl-CoA (R00238, EC 2.3.1.9). Catalysed by acetyl-CoA C-acetyltransferase: G432_14485, G432_20865, G432_11360, G432_16160, G432_04820, G432_04855, G432_19925, G432_07385.
5-Hydroxyindoleacetaldehyde => 5-Hydroxyindoleacetate. 5-Hydroxyindoleacetaldehyde + NAD+ + H2O <=> 5-Hydroxyindoleacetate + H+ + NADH (R04903, EC 1.2.1.3). Catalysed by aldehyde dehydrogenase (NAD+): G432_12725, G432_16955, G432_16280.
